Path2Models BMID000000142529: Pentose phosphate pathway
Organism: Clostridium acetobutylicum (strain EA 2018)
22 reactions and 26 genes.
The model assigns no subsystems; reactions are grouped by the KEGG pathway of their KEGG reaction, so a group may be only a fragment of its pathway. Arrows are two-way because the pipeline did not curate directions.

- D-fructofuranose 1,6-bisphosphate(4-) <=> D-glyceraldehyde 3-phosphate + glycerone phosphate in the intracellular. D-fructose-1,6-bisphosphate D-glyceraldehyde-3-phosphate-lyase (glycerone-phosphate-forming) (EC 4.1.2.13), encoded by CEA_G0838 or CEA_P0063. KEGG R01068, R01070.
- pyruvate + D-glyceraldehyde 3-phosphate <=> 2-dehydro-3-deoxy-6-phosphonato-D-gluconate(3-) in the intracellular. 2-dehydro-3-deoxy-D-gluconate-6-phosphate D-glyceraldehyde-3-phosphate-lyase (EC 4.1.2.-, 4.1.2.14), encoded by CEA_G0404 or CEA_G2980. KEGG R05605.
- H(+) + 2-dehydro-3-deoxy-6-phosphonato-D-gluconate(3-) + ADP <=> ATP + 2-dehydro-3-deoxy-D-gluconate in the intracellular. ATP:2-dehydro-3-deoxy-D-gluconate 6-phosphotransferase (EC 2.7.1.45), encoded by CEA_G0405 or CEA_G2693. KEGG R01541.
- D-glyceraldehyde 3-phosphate + acetaldehyde <=> 2-deoxy-D-ribofuranose 5-phosphate(2-) in the intracellular. 2-deoxy-D-ribose-5-phosphate acetaldehyde-lyase (D-glyceraldehyde-3-phosphate-forming) (EC 4.1.2.4), encoded by CEA_G1560. KEGG R01066.
- 2-deoxy-alpha-D-ribose 1-phosphate(2-) <=> 2-deoxy-D-ribofuranose 5-phosphate(2-) in the intracellular. 2-deoxy-D-ribose 1-phosphate 1,5-phosphomutase (EC 5.4.2.7), encoded by CEA_G2079. KEGG R02749.
- sedoheptulose 7-phosphate(2-) + D-glyceraldehyde 3-phosphate <=> D-xylulose 5-phosphate(2-) + D-ribose 5-phosphate in the intracellular. Sedoheptulose-7-phosphate:D-glyceraldehyde-3-phosphate glycolaldehyde transferase (EC 2.2.1.1), encoded by CEA_G0956 or CEA_G1362. KEGG R01641.
- H(+) + AMP + 5-phosphoribosyl diphosphate <=> ATP + D-ribose 5-phosphate in the intracellular. ATP:D-ribose-5-phosphate diphosphotransferase (EC 2.7.6.1), encoded by CEA_G0830 or CEA_G3225. KEGG R01049.
- alpha-D-ribose 1-phosphate(2-) <=> D-ribose 5-phosphate in the intracellular. D-Ribose 1,5-phosphomutase (EC 5.4.2.2, 5.4.2.7), encoded by CEA_G2079 or CEA_G2351. KEGG R01057.
- D-ribulose 5-phosphate(2-) <=> D-ribose 5-phosphate in the intracellular. D-ribose-5-phosphate aldose-ketose-isomerase (EC 5.3.1.20, 5.3.1.6), encoded by CEA_G0737 or CEA_G1447 or CEA_G2887. KEGG R01056.
- D-xylulose 5-phosphate(2-) <=> D-ribulose 5-phosphate(2-) in the intracellular. D-Ribulose-5-phosphate 3-epimerase (EC 5.1.3.1), encoded by CEA_G1743. KEGG R01529.
- D-ribulose 5-phosphate(2-) + formaldehyde <=> D-arabino-hex-3-ulose 6-phosphate(2-) in the intracellular. D-arabino-hex-3-ulose-6-phosphate formaldehyde-lyase (D-ribulose-5-phosphate-forming) (EC 4.1.2.-, 4.1.2.43), encoded by CEA_G0406. KEGG R05338.
- beta-D-fructofuranose 6-phosphate(2-) <=> D-arabino-hex-3-ulose 6-phosphate(2-) in the intracellular. D-arabino-hex-3-ulose-6-phosphate isomerase (EC 5.3.1.27), encoded by CEA_G0407. KEGG R05339, R09780.
- D-xylulose 5-phosphate(2-) + D-erythrose 4-phosphate(2-) <=> D-glyceraldehyde 3-phosphate + beta-D-fructofuranose 6-phosphate(2-) in the intracellular. D-Fructose 6-phosphate:D-glyceraldehyde-3-phosphate glycolaldehyde transferase (EC 2.2.1.1), encoded by CEA_G0956 or CEA_G1362. KEGG R01067, R01830.
- D-erythrose 4-phosphate(2-) + beta-D-fructofuranose 6-phosphate(2-) <=> sedoheptulose 7-phosphate(2-) + D-glyceraldehyde 3-phosphate in the intracellular. sedoheptulose-7-phosphate:D-glyceraldehyde-3-phosphate glyceronetransferase (EC 2.2.1.2), encoded by CEA_G1361. KEGG R01827, R08575.
- H2O + NADP(+) + D-glyceraldehyde 3-phosphate <=> 2 H(+) + 3-phospho-D-glycerate + NADPH in the intracellular. D-glyceraldehyde 3-phosphate:NADP+ oxidoreductase (EC 1.2.1.9), encoded by CEA_G2033. KEGG R01058.
- H(+) + D-fructofuranose 1,6-bisphosphate(4-) + ADP <=> ATP + beta-D-fructofuranose 6-phosphate(2-) in the intracellular. ATP:D-fructose-6-phosphate 1-phosphotransferase (EC 2.7.1.11), encoded by CEA_G0528 or CEA_G1099 or CEA_G1587. KEGG R00756, R04779.
- H2O + D-fructofuranose 1,6-bisphosphate(4-) <=> beta-D-fructofuranose 6-phosphate(2-) + phosphate in the intracellular. D-Fructose-1,6-bisphosphate 1-phosphohydrolase (EC 3.1.3.11), encoded by CEA_G1099 or CEA_G1587 or CEA_G0528. KEGG R00762, R04780.
- beta-D-fructofuranose 6-phosphate(2-) <=> alpha-D-glucose 6-phosphate(2-) in the intracellular. alpha-D-Glucose 6-phosphate ketol-isomerase (EC 5.3.1.9), encoded by CEA_G2689. KEGG R02740.
- alpha-D-glucose 6-phosphate(2-) <=> beta-D-glucose 6-phosphate(2-) in the intracellular. alpha-D-Glucose 6-phosphate ketol-isomerase (EC 5.1.3.15, 5.3.1.9), encoded by CEA_G2689. KEGG R02739.
- H(+) + AMP + D-fructofuranose 1,6-bisphosphate(4-) <=> ADP + beta-D-fructofuranose 6-phosphate(2-) in the intracellular. ADP:D-fructose-6-phosphate 1-phosphotransferase (EC 2.7.1.146), encoded by CEA_G0528 or CEA_G1099 or CEA_G1587. KEGG R05805, R09084.
- H2O + 6-O-phosphono-D-glucono-1,5-lactone <=> H(+) + 6-phosphonatooxy-D-gluconate in the intracellular. 6-Phospho-D-glucono-1,5-lactone lactonohydrolase (EC 3.1.1.31), encoded by CEA_G0087. KEGG R02035.
- H(+) + reduced ferredoxin + D-glycerate <=> oxidized ferredoxin + H2O + D-glyceraldehyde in the intracellular. glyceraldehyde ferredoxin oxidoreductase (EC 1.2.7.5), encoded by CEA_G2033. KEGG R08571.